AGORA2 Bacillus subtilis str 168: Tetrahydrobiopterin metabolism
Organism: Bacillus subtilis str 168
3 reactions and 6 genes.

1. 6, 7-Dihydropteridine Reductase, EC 1.5.1.34
   6,7-dihydrobiopterin + H+ + NADH => NAD+ + 5,6,7,8-tetrahydrobiopterin  (cytosol)
   Genes: g.423.peg.4222 or g.423.peg.3324 or g.423.peg.3900 or g.423.peg.1364

2. GTP Cyclohydrolase I, EC 3.5.4.16
   GTP + H2O => 7,8-dihydroneopterin 3-triphosphate(4-) + Formate + H+  (cytosol)
   Genes: 224308.113.2353_1.peg or 224308.113.334_2.peg

3. NADPH:6, 7-Dihydropteridine Oxidoreductase Ec:1.5.1.34
   6,7-dihydrobiopterin + H+ + NADPH => NADP+ + 5,6,7,8-tetrahydrobiopterin  (cytosol)
   Genes: g.423.peg.3324 or g.423.peg.4222 or g.423.peg.3900 or g.423.peg.1364

Genes: g.423.peg.4222, g.423.peg.3324, g.423.peg.3900, g.423.peg.1364, 224308.113.2353_1.peg, 224308.113.334_2.peg